One subsystem of AGORA2 Salmonella enterica subsp enterica serovar Enteritidis str 543463 22 17, a genome-scale metabolic model of Salmonella enterica subsp enterica serovar Enteritidis str 543463 22 17, version 2.01: 189 reactions and 25 genes (part 2 of 2).

98. anteisoheptadecanoyl-CDPdiacylglycerolsn-glycerol-3-phosphate 3-phosphatidyltransferase, EC 2.7.8.5
   CDP-1,2-dianteisoheptadecanoylglycerol (14-methyl-hexadecanoyl, anteiso-C17) + Glycerol 3-phosphate => CMP + H+ + Phosphatidylglycerophosphate (14-methyl-hexadecanoyl, anteiso-C17)  (cytosol)
   Genes: SEEE2217_RS27775
   MetaNetX MNXR28717

99. anteisoheptadecanoyl-Phosphatidylglycerophosphate phosphohydrolase, EC 3.1.3.27
   H2O + Phosphatidylglycerophosphate (14-methyl-hexadecanoyl, anteiso-C17) => Phosphatidylglycerol (14-methyl-hexadecanoyl, anteiso-C17) + phosphate  (cytosol)
   Genes: SEEE2217_RS26775 or SEEE2217_RS39545
   MetaNetX MNXR28723

100. anteisoheptadecanoyl-CDPdiacylglycerol-serine O-phosphatidyltransferase, EC 2.7.8.8
   CDP-1,2-dianteisoheptadecanoylglycerol (14-methyl-hexadecanoyl, anteiso-C17) + L-serine => CMP + H+ + Phosphatidylserine (14-methyl-hexadecanoyl, anteiso-C17)  (cytosol)
   Genes: SEEE2217_RS43745
   MetaNetX MNXR28684

101. anteisoheptadecanoyl-phosphatidylserine decarboxylase, EC 4.1.1.65
   H+ + Phosphatidylserine (14-methyl-hexadecanoyl, anteiso-C17) => CO2 + Phosphatidylethanolamine (14-methyl-hexadecanoyl, anteiso-C17)  (cytosol)
   Genes: SEEE2217_RS31555
   MetaNetX MNXR28690

102. isotetradecanoyl-glycerol-3-phosphate O-acyltransferase, EC 2.3.1.15
   Glycerol 3-phosphate + H+ + fa1coa,Iso-C14:0 CoA Isotetradecanoyl-CoA => 1-isotetradecanoyl-sn-glycerol 3-phosphate (12-methyl-tridecanoyl, iso-C14) + CoA  (cytosol)
   Genes: SEEE2217_RS32085 or (unknown gene and SEEE2217_RS36605)
   MetaNetX MNXR28664

103. isotetradecanoyl-1-acylglycerol-3-phosphate O-acyltransferase, EC 2.3.1.51
   1-isotetradecanoyl-sn-glycerol 3-phosphate (12-methyl-tridecanoyl, iso-C14) + fa1coa,Iso-C14:0 CoA Isotetradecanoyl-CoA => CoA + H+ + 1,2-diisotetradecanoyl-sn-glycerol 3-phosphate (12-methyl-tridecanoyl, iso-C14)  (cytosol)
   Genes: SEEE2217_RS36440
   MetaNetX MNXR28673

104. isotetradecanoyl-phosphatidate cytidylyltransferase, EC 2.7.7.41
   CTP + H+ + 1,2-diisotetradecanoyl-sn-glycerol 3-phosphate (12-methyl-tridecanoyl, iso-C14) => CDP-1,2-diisotetradecanoylglycerol (12-methyl-tridecanoyl, iso-C14) + Diphosphate  (cytosol)
   Genes: SEEE2217_RS40170
   MetaNetX MNXR80503

105. isotetradecanoyl-CDPdiacylglycerolsn-glycerol-3-phosphate 3-phosphatidyltransferase, EC 2.7.8.5
   CDP-1,2-diisotetradecanoylglycerol (12-methyl-tridecanoyl, iso-C14) + Glycerol 3-phosphate => CMP + H+ + Phosphatidylglycerophosphate (12-methyltridecanoyl, iso-C14)  (cytosol)
   Genes: SEEE2217_RS27775
   MetaNetX MNXR28718

106. isotetradecanoyl-Phosphatidylglycerophosphate phosphohydrolase, EC 3.1.3.27
   H2O + Phosphatidylglycerophosphate (12-methyltridecanoyl, iso-C14) => Phosphatidylglycerol (12-methyltridecanoyl, iso-C14) + phosphate  (cytosol)
   Genes: SEEE2217_RS26775 or SEEE2217_RS39545
   MetaNetX MNXR28724

107. isotetradecanoyl-CDPdiacylglycerol-serine O-phosphatidyltransferase, EC 2.7.8.8
   CDP-1,2-diisotetradecanoylglycerol (12-methyl-tridecanoyl, iso-C14) + L-serine => CMP + H+ + Phosphatidylserine (12-methyl-tridecanoyl, iso-C14)  (cytosol)
   Genes: SEEE2217_RS43745
   MetaNetX MNXR28685

108. isotetradecanoyl-phosphatidylserine decarboxylase, EC 4.1.1.65
   H+ + Phosphatidylserine (12-methyl-tridecanoyl, iso-C14) => CO2 + Phosphatidylethanolamine (12-methyl-tridecanoyl, iso-C14)  (cytosol)
   Genes: SEEE2217_RS31555
   MetaNetX MNXR28691

109. isopentadecanoyl-glycerol-3-phosphate O-acyltransferase, EC 2.3.1.15
   Glycerol 3-phosphate + H+ + fa3coa,Iso-C15:0 CoA Isopentadecanoyl-CoA => 1-isopentadecanoyl-sn-glycerol 3-phosphate (13-methyl-tetradecanoyl, iso-C15) + CoA  (cytosol)
   Genes: SEEE2217_RS32085 or (unknown gene and SEEE2217_RS36605)
   MetaNetX MNXR28665

110. isopentadecanoyl-1-acylglycerol-3-phosphate O-acyltransferase, EC 2.3.1.51
   1-isopentadecanoyl-sn-glycerol 3-phosphate (13-methyl-tetradecanoyl, iso-C15) + fa3coa,Iso-C15:0 CoA Isopentadecanoyl-CoA => CoA + H+ + 1,2-diisopentadecanoyl-sn-glycerol 3-phosphate (13-methyl-tetradecanoyl, iso-C15)  (cytosol)
   Genes: SEEE2217_RS36440
   MetaNetX MNXR28674

111. isopentadecanoyl-phosphatidate cytidylyltransferase, EC 2.7.7.41
   CTP + H+ + 1,2-diisopentadecanoyl-sn-glycerol 3-phosphate (13-methyl-tetradecanoyl, iso-C15) => CDP-1,2-diisopentadecanoylglycerol (13-methyl-tetradecanoyl, iso-C15) + Diphosphate  (cytosol)
   Genes: SEEE2217_RS40170
   MetaNetX MNXR80504

112. isopentadecanoyl-CDPdiacylglycerolsn-glycerol-3-phosphate 3-phosphatidyltransferase, EC 2.7.8.5
   CDP-1,2-diisopentadecanoylglycerol (13-methyl-tetradecanoyl, iso-C15) + Glycerol 3-phosphate => CMP + H+ + Phosphatidylglycerophosphate (13-methyltetradecanoyl, iso-C15)  (cytosol)
   Genes: SEEE2217_RS27775
   MetaNetX MNXR28719

113. isopentadecanoyl-Phosphatidylglycerophosphate phosphohydrolase, EC 3.1.3.27
   H2O + Phosphatidylglycerophosphate (13-methyltetradecanoyl, iso-C15) => Phosphatidylglycerol (13-methyltetradecanoyl, iso-C15) + phosphate  (cytosol)
   Genes: SEEE2217_RS26775 or SEEE2217_RS39545
   MetaNetX MNXR28725

114. isopentadecanoyl-CDPdiacylglycerol-serine O-phosphatidyltransferase, EC 2.7.8.8
   CDP-1,2-diisopentadecanoylglycerol (13-methyl-tetradecanoyl, iso-C15) + L-serine => CMP + H+ + Phosphatidylserine (13-methyl-tetradecanoyl, iso-C15)  (cytosol)
   Genes: SEEE2217_RS43745
   MetaNetX MNXR28686

115. isopentadecanoyl-phosphatidylserine decarboxylase, EC 4.1.1.65
   H+ + Phosphatidylserine (13-methyl-tetradecanoyl, iso-C15) => CO2 + Phosphatidylethanolamine (13-methyl-tetradecanoyl, iso-C15)  (cytosol)
   Genes: SEEE2217_RS31555
   MetaNetX MNXR28692

116. isohexadecanoyl-glycerol-3-phosphate O-acyltransferase, EC 2.3.1.15
   Glycerol 3-phosphate + H+ + fa6coa,Iso-C16:0 CoA Isohexadecanoyl-CoA => 1-isohexadecanoyl-sn-glycerol 3-phosphate (14-methyl-pentadecanoyl, iso-C16) + CoA  (cytosol)
   Genes: SEEE2217_RS32085 or (SEEE2217_RS36605 and unknown gene)
   MetaNetX MNXR28667

117. isohexadecanoyl-1-acylglycerol-3-phosphate O-acyltransferase, EC 2.3.1.51
   1-isohexadecanoyl-sn-glycerol 3-phosphate (14-methyl-pentadecanoyl, iso-C16) + fa6coa,Iso-C16:0 CoA Isohexadecanoyl-CoA => CoA + H+ + 1,2-diisohexadecanoyl-sn-glycerol 3-phosphate (14-methyl-pentadecanoyl, iso-C16)  (cytosol)
   Genes: SEEE2217_RS36440
   MetaNetX MNXR28676

118. isohexadecanoyl-phosphatidate cytidylyltransferase, EC 2.7.7.41
   CTP + H+ + 1,2-diisohexadecanoyl-sn-glycerol 3-phosphate (14-methyl-pentadecanoyl, iso-C16) => CDP-1,2-diisohexadecanoylglycerol (14-methyl-pentadecanoyl, iso-C16) + Diphosphate  (cytosol)
   Genes: SEEE2217_RS40170
   MetaNetX MNXR80506

119. isohexadecanoyl-CDPdiacylglycerolsn-glycerol-3-phosphate 3-phosphatidyltransferase, EC 2.7.8.5
   CDP-1,2-diisohexadecanoylglycerol (14-methyl-pentadecanoyl, iso-C16) + Glycerol 3-phosphate => CMP + H+ + Phosphatidylglycerophosphate (14-methylpentadecanoyl, iso-C16)  (cytosol)
   Genes: SEEE2217_RS27775
   MetaNetX MNXR28721

120. isohexadecanoyl-Phosphatidylglycerophosphate phosphohydrolase, EC 3.1.3.27
   H2O + Phosphatidylglycerophosphate (14-methylpentadecanoyl, iso-C16) => Phosphatidylglycerol (14-methylpentadecanoyl, iso-C16) + phosphate  (cytosol)
   Genes: SEEE2217_RS26775 or SEEE2217_RS39545
   MetaNetX MNXR28727

121. isohexadecanoyl-CDPdiacylglycerol-serine O-phosphatidyltransferase, EC 2.7.8.8
   CDP-1,2-diisohexadecanoylglycerol (14-methyl-pentadecanoyl, iso-C16) + L-serine => CMP + H+ + Phosphatidylserine (14-methyl-pentadecanoyl, iso-C16)  (cytosol)
   Genes: SEEE2217_RS43745
   MetaNetX MNXR28688

122. isohexadecanoyl-phosphatidylserine decarboxylase, EC 4.1.1.65
   H+ + Phosphatidylserine (14-methyl-pentadecanoyl, iso-C16) => CO2 + Phosphatidylethanolamine (14-methyl-pentadecanoyl, iso-C16)  (cytosol)
   Genes: SEEE2217_RS31555
   MetaNetX MNXR28694

123. isoheptadecanoyl-glycerol-3-phosphate O-acyltransferase, EC 2.3.1.15
   Glycerol 3-phosphate + fa11coa, Iso-C17:0 CoA Isoheptadecanoyl-CoA => 1-isoheptadecanoyl-sn-glycerol 3-phosphate (15-methyl-hexadecanoyl, iso-C17) + CoA  (cytosol)
   Genes: SEEE2217_RS32085 or (SEEE2217_RS36605 and unknown gene)
   MetaNetX MNXR28662

124. isoheptadecanoyl-1-acylglycerol-3-phosphate O-acyltransferase, EC 2.3.1.51
   1-isoheptadecanoyl-sn-glycerol 3-phosphate (15-methyl-hexadecanoyl, iso-C17) + fa11coa, Iso-C17:0 CoA Isoheptadecanoyl-CoA => CoA + 1,2-diisoheptadecanoyl-sn-glycerol 3-phosphate (15-methyl-hexadecanoyl, iso-C17)  (cytosol)
   Genes: SEEE2217_RS36440
   MetaNetX MNXR28672

125. isoheptadecanoyl-phosphatidate cytidylyltransferase, EC 2.7.7.41
   CTP + H+ + 1,2-diisoheptadecanoyl-sn-glycerol 3-phosphate (15-methyl-hexadecanoyl, iso-C17) => CDP-1,2-diisoheptadecanoylglycerol (15-methyl-hexadecanoyl, iso-C17) + Diphosphate  (cytosol)
   Genes: SEEE2217_RS40170
   MetaNetX MNXR80501

126. isoheptadecanoyl-CDPdiacylglycerolsn-glycerol-3-phosphate 3-phosphatidyltransferase, EC 2.7.8.5
   CDP-1,2-diisoheptadecanoylglycerol (15-methyl-hexadecanoyl, iso-C17) + Glycerol 3-phosphate => CMP + H+ + Phosphatidylglycerophosphate (15-methyl-hexadecanoyl, iso-C17)  (cytosol)
   Genes: SEEE2217_RS27775
   MetaNetX MNXR28716

127. isoheptadecanoyl-Phosphatidylglycerophosphate phosphohydrolase, EC 3.1.3.27
   H2O + Phosphatidylglycerophosphate (15-methyl-hexadecanoyl, iso-C17) => Phosphatidylglycerol (15-methyl-hexadecanoyl, iso-C17) + phosphate  (cytosol)
   Genes: SEEE2217_RS26775 or SEEE2217_RS39545
   MetaNetX MNXR28722

128. isoheptadecanoyl-CDPdiacylglycerol-serine O-phosphatidyltransferase, EC 2.7.8.8
   CDP-1,2-diisoheptadecanoylglycerol (15-methyl-hexadecanoyl, iso-C17) + L-serine => CMP + H+ + Phosphatidylserine (15-methyl-hexadecanoyl, iso-C17)  (cytosol)
   Genes: SEEE2217_RS43745
   MetaNetX MNXR28683

129. isoheptadecanoyl-phosphatidylserine decarboxylase, EC 4.1.1.65
   H+ + Phosphatidylserine (15-methyl-hexadecanoyl, iso-C17) => CO2 + Phosphatidylethanolamine (15-methyl-hexadecanoyl, iso-C17)  (cytosol)
   Genes: SEEE2217_RS31555
   MetaNetX MNXR28689

130. Glycerol-3-Phosphate Dehydrogenase (NAD), EC 1.1.1.94
   Glycerol 3-phosphate + NAD+ <=> Dihydroxyacetone phosphate + H+ + NADH  (cytosol)
   Genes: SEEE2217_RS44800
   MetaNetX MNXR2438

131. glycerol-3-phosphate dehydrogenase (NADP), EC 1.1.1.94
   Glycerol 3-phosphate + NADP+ => Dihydroxyacetone phosphate + H+ + NADPH  (cytosol)
   Genes: SEEE2217_RS44800
   Rhea 11099; KEGG R00844; MetaNetX MNXR99877

132. glycerol-3-phosphate dehydrogenase (ubiquinone-8), EC 1.1.99.5
   Glycerol 3-phosphate + Ubiquinone-8 => Dihydroxyacetone phosphate + Ubiquinol-8  (cytosol)
   Genes: SEEE2217_RS45670 or (SEEE2217_RS28575 and SEEE2217_RS28580)
   MetaNetX MNXR69074

133. glycerol-3-phosphate dehydrogenase (menaquinone-8), EC 1.1.99.5
   Glycerol 3-phosphate + Menaquinone 8 => Dihydroxyacetone phosphate + Menaquinol 8  (cytosol)
   Genes: SEEE2217_RS45670 or (SEEE2217_RS28575 and SEEE2217_RS28580)
   MetaNetX MNXR26706

134. glycerol-3-phosphate dehydrogenase (demethylmenaquinone-8), EC 1.1.99.5
   2-Demethylmenaquinone 8 + Glycerol 3-phosphate => 2-Demethylmenaquinol 8 + Dihydroxyacetone phosphate  (cytosol)
   Genes: SEEE2217_RS45670 or (SEEE2217_RS28575 and SEEE2217_RS28580)
   MetaNetX MNXR69075

135. glycerol 3 phosphate dehydrogenase FAD irreversible
   FAD + Glycerol 3-phosphate => Dihydroxyacetone phosphate + FADH2  (cytosol)
   Genes: SEEE2217_RS28575 or SEEE2217_RS45670 or SEEE2217_RS28580

136. Phosphatidylserine syntase (n-C14:0), EC 2.7.8.8
   CDP-1,2-ditetradecanoylglycerol + L-serine => CMP + H+ + phosphatidylserine (ditetradecanoyl, n-C14:0)  (cytosol)
   Genes: SEEE2217_RS43745
   MetaNetX MNXR69813

137. Phosphatidylserine decarboxylase (n-C14:0), EC 4.1.1.65
   H+ + phosphatidylserine (ditetradecanoyl, n-C14:0) => CO2 + phosphatidylethanolamine (ditetradecanoyl, n-C14:0)  (cytosol)
   Genes: SEEE2217_RS31555
   MetaNetX MNXR69802

138. 6-carboxyhexanoate-CoA ligase, EC 6.2.1.14
   ATP + CoA + Pimelate => AMP + Pimeloyl-CoA + Diphosphate  (cytosol)
   MetaNetX MNXR1141

139. diacylglycerol kinase (n-C12:0), EC 2.7.1.107
   1,2-Diacyl-sn-glycerol (didodecanoyl, n-C12:0) + ATP => ADP + H+ + 1,2-didodecanoyl-sn-glycerol 3-phosphate  (cytosol)
   Genes: SEEE2217_RS32080
   MetaNetX MNXR94179

140. diacylglycerol kinase (n-C14:0), EC 2.7.1.107
   1,2-Diacyl-sn-glycerol (ditetradecanoyl, n-C14:0) + ATP => ADP + H+ + 1,2-ditetradecanoyl-sn-glycerol 3-phosphate  (cytosol)
   Genes: SEEE2217_RS32080
   MetaNetX MNXR94180

141. diacylglycerol kinase (n-C14:1), EC 2.7.1.107
   1,2-Diacyl-sn-glycerol (ditetradec-7-enoyl, n-C14:1) + ATP => ADP + H+ + 1,2-ditetradec-7-enoyl-sn-glycerol 3-phosphate  (cytosol)
   Genes: SEEE2217_RS32080
   MetaNetX MNXR94181

142. diacylglycerol kinase (n-C16:0), EC 2.7.1.107
   1,2-Diacyl-sn-glycerol (dihexadecanoyl, n-C16:0) + ATP => ADP + H+ + 1,2-dihexadecanoyl-sn-glycerol 3-phosphate  (cytosol)
   Genes: SEEE2217_RS32080
   MetaNetX MNXR82117

143. diacylglycerol kinase (n-C16:1), EC 2.7.1.107
   1,2-Diacyl-sn-glycerol (dihexadec-9-enoyl, n-C16:1) + ATP => ADP + H+ + 1,2-dihexadec-9-enoyl-sn-glycerol 3-phosphate  (cytosol)
   Genes: SEEE2217_RS32080
   MetaNetX MNXR94182

144. diacylglycerol kinase (n-C18:0), EC 2.7.1.107
   1,2-Diacyl-sn-glycerol (dioctadecanoyl, n-C18:0) + ATP => ADP + H+ + 1,2-dioctadecanoyl-sn-glycerol 3-phosphate  (cytosol)
   Genes: SEEE2217_RS32080
   MetaNetX MNXR94183

145. diacylglycerol kinase (n-C18:1), EC 2.7.1.107
   1,2-Diacyl-sn-glycerol (dioctadec-11-enoyl, n-C18:1) + ATP => ADP + H+ + 1,2-dioctadec-11-enoyl-sn-glycerol 3-phosphate  (cytosol)
   Genes: SEEE2217_RS32080
   MetaNetX MNXR94184

146. Glycerophosphodiester Phosphodiesterase (Glycerophosphocholine), EC 3.1.4.2, 3.1.4.46
   sn-Glycero-3-phosphocholine + H2O => Choline + Glycerol 3-phosphate + H+  (cytosol)
   Genes: SEEE2217_RS45540 or SEEE2217_RS28590
   Rhea 16064; KEGG R01030; MetaNetX MNXR100410

147. anteisoheptadecanoyl-Diacylglycerol kinase, EC 2.7.1.107
   1,2-Dianteisoheptadecanoyl-sn-glycerol + ATP => ADP + H+ + 1,2-dianteisoheptadecanoyl-sn-glycerol 3-phosphate (14-methyl-hexadecanoyl, anteiso-C17)  (cytosol)
   Genes: SEEE2217_RS32080
   MetaNetX MNXR28711

148. anteisopentadecanoyl-Diacylglycerol kinase, EC 2.7.1.107
   1,2-Dianteisopentadecanoyl-sn-glycerol + ATP => ADP + H+ + 1,2-dianteisopentadecanoyl-sn-glycerol 3-phosphate (12-methyl-tetradecanoyl, anteiso-C15)  (cytosol)
   Genes: SEEE2217_RS32080
   MetaNetX MNXR28714

149. isoheptadecanoyl-Diacylglycerol kinase, EC 2.7.1.107
   1,2-Diisoheptadecanoyl-sn-glycerol + ATP => ADP + H+ + 1,2-diisoheptadecanoyl-sn-glycerol 3-phosphate (15-methyl-hexadecanoyl, iso-C17)  (cytosol)
   Genes: SEEE2217_RS32080
   MetaNetX MNXR28710

150. isohexadecanoyl-Diacylglycerol kinase, EC 2.7.1.107
   1,2-Diisohexadecanoyl-sn-glycerol + ATP => ADP + H+ + 1,2-diisohexadecanoyl-sn-glycerol 3-phosphate (14-methyl-pentadecanoyl, iso-C16)  (cytosol)
   Genes: SEEE2217_RS32080
   MetaNetX MNXR28715

151. isopentadecanoyl-Diacylglycerol kinase, EC 2.7.1.107
   1,2-Diisopentadecanoyl-sn-glycerol + ATP => ADP + H+ + 1,2-diisopentadecanoyl-sn-glycerol 3-phosphate (13-methyl-tetradecanoyl, iso-C15)  (cytosol)
   Genes: SEEE2217_RS32080
   MetaNetX MNXR28713

152. isotetradecanoyl-Diacylglycerol kinase, EC 2.7.1.107
   1,2-Diisotetradecanoyl-sn-glycerol + ATP => ADP + H+ + 1,2-diisotetradecanoyl-sn-glycerol 3-phosphate (12-methyl-tridecanoyl, iso-C14)  (cytosol)
   Genes: SEEE2217_RS32080
   MetaNetX MNXR28712

153. Lysophospholipase L1 (2-acylglycerophosphoethanolamine, n-C12:0), EC 3.1.1.5
   1-Acyl-sn-glycero-3-phosphoethanolamine (n-C12:0) + H2O => laurate + sn-Glycero-3-phosphoethanolamine + H+  (cytosol)
   Genes: SEEE2217_RS37950
   MetaNetX MNXR94194

154. Glycerophosphodiester phosphodiesterase (Glycerophosphoethanolamine), EC 3.1.4.46
   sn-Glycero-3-phosphoethanolamine + H2O => Ethanolamine + Glycerol 3-phosphate + H+  (cytosol)
   Genes: SEEE2217_RS45540 or SEEE2217_RS28590
   MetaNetX MNXR2803

155. Lysophospholipase L1 (2-acylglycerophosphoethanolamine, n-C14:0), EC 3.1.1.5
   1-Acyl-sn-glycero-3-phosphoethanolamine (n-C14:0) + H2O => sn-Glycero-3-phosphoethanolamine + H+ + tetradecanoate (n-C14:0)  (cytosol)
   Genes: SEEE2217_RS37950
   MetaNetX MNXR3277

156. Lysophospholipase L1 (2-acylglycerophosphoethanolamine, n-C14:1), EC 3.1.1.5
   1-Acyl-sn-glycero-3-phosphoethanolamine (n-C14:1) + H2O => sn-Glycero-3-phosphoethanolamine + H+ + tetradecenoate (n-C14:1)  (cytosol)
   Genes: SEEE2217_RS37950
   MetaNetX MNXR94195

157. Lysophospholipase L1 (2-acylglycerophosphoethanolamine, n-C16:0), EC 3.1.1.5
   1-Acyl-sn-glycero-3-phosphoethanolamine (n-C16:0) + H2O => sn-Glycero-3-phosphoethanolamine + H+ + Hexadecanoate (n-C16:0)  (cytosol)
   Genes: SEEE2217_RS37950
   MetaNetX MNXR3279

158. Lysophospholipase L1 (2-acylglycerophosphoethanolamine, n-C16:1), EC 3.1.1.5
   1-Acyl-sn-glycero-3-phosphoethanolamine (n-C16:1) + H2O => sn-Glycero-3-phosphoethanolamine + H+ + Hexadecenoate (n-C16:1)  (cytosol)
   Genes: SEEE2217_RS37950
   MetaNetX MNXR94196

159. Lysophospholipase L1 (2-acylglycerophosphoethanolamine, n-C18:0), EC 3.1.1.5
   1-Acyl-sn-glycero-3-phosphoethanolamine (n-C18:0) + H2O => sn-Glycero-3-phosphoethanolamine + H+ + octadecanoate (n-C18:0)  (cytosol)
   Genes: SEEE2217_RS37950
   MetaNetX MNXR80382

160. Lysophospholipase L1 (2-acylglycerophosphoethanolamine, n-C18:1), EC 3.1.1.5
   1-Acyl-sn-glycero-3-phosphoethanolamine (n-C18:1) + H2O => sn-Glycero-3-phosphoethanolamine + H+ + octadecenoate (n-C18:1)  (cytosol)
   Genes: SEEE2217_RS37950
   MetaNetX MNXR80383

161. Lysophospholipase L1 (2-acylglycerophosphoglycerol, n-C12:0), EC 3.1.1.5
   1-Acyl-sn-glycero-3-phosphoglycerol (n-C12:0) + H2O => laurate + Glycerophosphoglycerol + H+  (cytosol)
   Genes: SEEE2217_RS37950
   MetaNetX MNXR94197

162. Glycerophosphodiester phosphodiesterase (Glycerophosphoglycerol), EC 3.1.4.46
   Glycerophosphoglycerol + H2O => Glycerol 3-phosphate + Glycerol + H+  (cytosol)
   Genes: SEEE2217_RS45540 or SEEE2217_RS28590
   MetaNetX MNXR69183

163. Lysophospholipase L1 (2-acylglycerophosphoglycerol, n-C14:0), EC 3.1.1.5
   1-Acyl-sn-glycero-3-phosphoglycerol (n-C14:0) + H2O => Glycerophosphoglycerol + H+ + tetradecanoate (n-C14:0)  (cytosol)
   Genes: SEEE2217_RS37950
   MetaNetX MNXR94198

164. Lysophospholipase L1 (2-acylglycerophosphoglycerol, n-C14:1), EC 3.1.1.5
   1-Acyl-sn-glycero-3-phosphoglycerol (n-C14:1) + H2O => Glycerophosphoglycerol + H+ + tetradecenoate (n-C14:1)  (cytosol)
   Genes: SEEE2217_RS37950
   MetaNetX MNXR94199

165. Lysophospholipase L1 (2-acylglycerophosphoglycerol, n-C16:0), EC 3.1.1.5
   1-Acyl-sn-glycero-3-phosphoglycerol (n-C16:0) + H2O => Glycerophosphoglycerol + H+ + Hexadecanoate (n-C16:0)  (cytosol)
   Genes: SEEE2217_RS37950
   MetaNetX MNXR94200

166. Lysophospholipase L1 (2-acylglycerophosphoglycerol, n-C16:1), EC 3.1.1.5
   1-Acyl-sn-glycero-3-phosphoglycerol (n-C16:1) + H2O => Glycerophosphoglycerol + H+ + Hexadecenoate (n-C16:1)  (cytosol)
   Genes: SEEE2217_RS37950
   MetaNetX MNXR94201

167. Lysophospholipase L1 (2-acylglycerophosphoglycerol, n-C18:0), EC 3.1.1.5
   1-Acyl-sn-glycero-3-phosphoglycerol (n-C18:0) + H2O => Glycerophosphoglycerol + H+ + octadecanoate (n-C18:0)  (cytosol)
   Genes: SEEE2217_RS37950
   MetaNetX MNXR94202

168. Lysophospholipase L1 (2-acylglycerophosphoglycerol, n-C18:1), EC 3.1.1.5
   1-Acyl-sn-glycero-3-phosphoglycerol (n-C18:1) + H2O => Glycerophosphoglycerol + H+ + octadecenoate (n-C18:1)  (cytosol)
   Genes: SEEE2217_RS37950
   MetaNetX MNXR69346

169. Lysophospholipase L2 (2-acylglycerophosphotidate, n-C12:0), EC 3.1.1.5
   2-dodecanoyl-sn-glycerol 3-phosphate + H2O => laurate + Glycerol 3-phosphate + 2 H+  (cytosol)
   Genes: SEEE2217_RS37950
   MetaNetX MNXR69347

170. Lysophospholipase L2 (2-acylglycerophosphotidate, n-C14:0), EC 3.1.1.5
   2-tetradecanoyl-sn-glycerol 3-phosphate + H2O => Glycerol 3-phosphate + 2 H+ + tetradecanoate (n-C14:0)  (cytosol)
   Genes: SEEE2217_RS37950
   MetaNetX MNXR69348

171. Lysophospholipase L2 (2-acylglycerophosphotidate, n-C14:1), EC 3.1.1.5
   2-tetradec-7-enoyl-sn-glycerol 3-phosphate + H2O => Glycerol 3-phosphate + 2 H+ + tetradecenoate (n-C14:1)  (cytosol)
   Genes: SEEE2217_RS37950
   MetaNetX MNXR69349

172. Lysophospholipase L2 (2-acylglycerophosphotidate, n-C16:0), EC 3.1.1.5
   2-hexadecanoyl-sn-glycerol 3-phosphate + H2O => Glycerol 3-phosphate + 2 H+ + Hexadecanoate (n-C16:0)  (cytosol)
   Genes: SEEE2217_RS37950
   MetaNetX MNXR83224

173. Lysophospholipase L2 (2-acylglycerophosphotidate, n-C16:1), EC 3.1.1.5
   2-hexadec-9-enoyl-sn-glycerol 3-phosphate + H2O => Glycerol 3-phosphate + 2 H+ + Hexadecenoate (n-C16:1)  (cytosol)
   Genes: SEEE2217_RS37950
   MetaNetX MNXR80385

174. Lysophospholipase L2 (2-acylglycerophosphotidate, n-C18:0), EC 3.1.1.5
   2-octadecanoyl-sn-glycerol 3-phosphate + H2O => Glycerol 3-phosphate + 2 H+ + octadecanoate (n-C18:0)  (cytosol)
   Genes: SEEE2217_RS37950
   MetaNetX MNXR83225

175. Lysophospholipase L2 (2-acylglycerophosphotidate, n-C18:1), EC 3.1.1.5
   2-octadec-11-enoyl-sn-glycerol 3-phosphate + H2O => Glycerol 3-phosphate + 2 H+ + octadecenoate (n-C18:1)  (cytosol)
   Genes: SEEE2217_RS37950
   MetaNetX MNXR69352

176. Lysophospholipase L2 (2-acylglycerophosphoethanolamine, n-C12:0), EC 3.1.1.5
   2-Acyl-sn-glycero-3-phosphoethanolamine (n-C12:0) + H2O => laurate + sn-Glycero-3-phosphoethanolamine + H+  (cytosol)
   Genes: SEEE2217_RS37950
   MetaNetX MNXR94217

177. Lysophospholipase L2 (2-acylglycerophosphoethanolamine, n-C14:0), EC 3.1.1.5
   2-Acyl-sn-glycero-3-phosphoethanolamine (n-C14:0) + H2O => sn-Glycero-3-phosphoethanolamine + H+ + tetradecanoate (n-C14:0)  (cytosol)
   Genes: SEEE2217_RS37950
   MetaNetX MNXR3312

178. Lysophospholipase L2 (2-acylglycerophosphoethanolamine, n-C14:1), EC 3.1.1.5
   2-Acyl-sn-glycero-3-phosphoethanolamine (n-C14:1) + H2O => sn-Glycero-3-phosphoethanolamine + H+ + tetradecenoate (n-C14:1)  (cytosol)
   Genes: SEEE2217_RS37950
   MetaNetX MNXR94218

179. Lysophospholipase L2 (2-acylglycerophosphoethanolamine, n-C16:0), EC 3.1.1.5
   2-Acyl-sn-glycero-3-phosphoethanolamine (n-C16:0) + H2O => sn-Glycero-3-phosphoethanolamine + H+ + Hexadecanoate (n-C16:0)  (cytosol)
   Genes: SEEE2217_RS37950
   MetaNetX MNXR69370

180. Lysophospholipase L2 (2-acylglycerophosphoethanolamine, n-C16:1), EC 3.1.1.5
   2-Acyl-sn-glycero-3-phosphoethanolamine (n-C16:1) + H2O => sn-Glycero-3-phosphoethanolamine + H+ + Hexadecenoate (n-C16:1)  (cytosol)
   Genes: SEEE2217_RS37950
   MetaNetX MNXR94219

181. Lysophospholipase L2 (2-acylglycerophosphoethanolamine, n-C18:0), EC 3.1.1.5
   2-Acyl-sn-glycero-3-phosphoethanolamine (n-C18:0) + H2O => sn-Glycero-3-phosphoethanolamine + H+ + octadecanoate (n-C18:0)  (cytosol)
   Genes: SEEE2217_RS37950
   MetaNetX MNXR69371

182. Lysophospholipase L2 (2-acylglycerophosphoethanolamine, n-C18:1), EC 3.1.1.5
   2-Acyl-sn-glycero-3-phosphoethanolamine (n-C18:1) + H2O => sn-Glycero-3-phosphoethanolamine + H+ + octadecenoate (n-C18:1)  (cytosol)
   Genes: SEEE2217_RS37950
   MetaNetX MNXR94220

183. Lysophospholipase L2 (2-acylglycerophosphoglycerol, n-C12:0), EC 3.1.1.5
   2-Acyl-sn-glycero-3-phosphoglycerol (n-C12:0) + H2O => laurate + Glycerophosphoglycerol + H+  (cytosol)
   Genes: SEEE2217_RS37950
   MetaNetX MNXR94221

184. Lysophospholipase L2 (2-acylglycerophosphoglycerol, n-C14:0), EC 3.1.1.5
   2-Acyl-sn-glycero-3-phosphoglycerol (n-C14:0) + H2O => Glycerophosphoglycerol + H+ + tetradecanoate (n-C14:0)  (cytosol)
   Genes: SEEE2217_RS37950
   MetaNetX MNXR94222

185. Lysophospholipase L2 (2-acylglycerophosphoglycerol, n-C14:1), EC 3.1.1.5
   2-Acyl-sn-glycero-3-phosphoglycerol (n-C14:1) + H2O => Glycerophosphoglycerol + H+ + tetradecenoate (n-C14:1)  (cytosol)
   Genes: SEEE2217_RS37950
   MetaNetX MNXR94223

186. Lysophospholipase L2 (2-acylglycerophosphoglycerol, n-C16:0), EC 3.1.1.5
   2-Acyl-sn-glycero-3-phosphoglycerol (n-C16:0) + H2O => Glycerophosphoglycerol + H+ + Hexadecanoate (n-C16:0)  (cytosol)
   Genes: SEEE2217_RS37950
   MetaNetX MNXR94224

187. Lysophospholipase L2 (2-acylglycerophosphoglycerol, n-C16:1), EC 3.1.1.5
   2-Acyl-sn-glycero-3-phosphoglycerol (n-C16:1) + H2O => Glycerophosphoglycerol + H+ + Hexadecenoate (n-C16:1)  (cytosol)
   Genes: SEEE2217_RS37950
   MetaNetX MNXR94225

188. Lysophospholipase L2 (2-acylglycerophosphoglycerol, n-C18:0), EC 3.1.1.5
   2-Acyl-sn-glycero-3-phosphoglycerol (n-C18:0) + H2O => Glycerophosphoglycerol + H+ + octadecanoate (n-C18:0)  (cytosol)
   Genes: SEEE2217_RS37950
   MetaNetX MNXR94226

189. Lysophospholipase L2 (2-acylglycerophosphoglycerol, n-C18:1), EC 3.1.1.5
   2-Acyl-sn-glycero-3-phosphoglycerol (n-C18:1) + H2O => Glycerophosphoglycerol + H+ + octadecenoate (n-C18:1)  (cytosol)
   Genes: SEEE2217_RS37950
   MetaNetX MNXR94227

Subsystem: Glycerophospholipid metabolism